One subsystem of Path2Models BMID000000142675, a genome-scale metabolic model of Propionibacterium propionicum (strain F0230a): 23 reactions and 32 genes.
The model assigns no subsystems; reactions are grouped by the KEGG pathway of their KEGG reaction, so a group may be only a fragment of its pathway. Arrows are two-way because the pipeline did not curate directions.

1. oxalosuccinate carboxy-lyase (2-oxoglutarate-forming), EC 1.1.1.41, 1.1.1.42, 4.1.1.-
   H(+) + oxalatosuccinate(3-) <=> CO(2) + 2-oxoglutarate  (intracellular)
   Genes: HMPREF9154_2552
   KEGG R00268

2. 2-oxoglutarate:ferredoxin oxidoreductase (decarboxylating), EC 1.2.7.3
   2 H(+) + CO(2) + 2 reduced ferredoxin + succinyl-CoA(5-) <=> CoA + 2 oxidized ferredoxin + 2-oxoglutarate  (intracellular)
   Genes: HMPREF9154_2382 or HMPREF9154_2383 or HMPREF9154_0645 or HMPREF9154_1400 or HMPREF9154_1580 or HMPREF9154_2102 or HMPREF9154_2104
   KEGG R01197

3. R00621, EC 1.2.4.2
   2 H(+) + 2-oxoglutarate + Thiamine diphosphate <=> CO(2) + 3-Carboxy-1-hydroxypropyl-ThPP  (intracellular)
   Genes: HMPREF9154_1400 or HMPREF9154_0645 or HMPREF9154_1580 or HMPREF9154_2102 or HMPREF9154_2104 or HMPREF9154_2382 or HMPREF9154_2383
   KEGG R00621

4. R03316, EC 1.2.4.2
   [Dihydrolipoyllysine-residue succinyltransferase] S-succinyldihydrolipoyllysine + Thiamine diphosphate <=> 3-Carboxy-1-hydroxypropyl-ThPP + Enzyme N6-(lipoyl)lysine  (intracellular)
   Genes: HMPREF9154_1400 or HMPREF9154_0645 or HMPREF9154_1580 or HMPREF9154_2102 or HMPREF9154_2104 or HMPREF9154_2382 or HMPREF9154_2383
   KEGG R03316

5. R03270, EC 1.2.4.1
   H(+) + [Dihydrolipoyllysine-residue acetyltransferase] S-acetyldihydrolipoyllysine + Thiamine diphosphate <=> 2-Hydroxyethyl-ThPP + Enzyme N6-(lipoyl)lysine  (intracellular)
   Genes: HMPREF9154_0326 or HMPREF9154_0327 or HMPREF9154_1491 or HMPREF9154_0328 or HMPREF9154_0644 or HMPREF9154_0645 or HMPREF9154_1580 or HMPREF9154_2102
   KEGG R03270

6. pyruvate:thiamin diphosphate acetaldehydetransferase (decarboxylating), EC 1.2.4.1, 2.2.1.6, 4.1.1.1
   H(+) + H(+) + pyruvate + Thiamine diphosphate <=> CO(2) + 2-Hydroxyethyl-ThPP  (intracellular)
   Genes: HMPREF9154_0326 or HMPREF9154_0327 or HMPREF9154_1491 or HMPREF9154_1335 or HMPREF9154_1336 or HMPREF9154_1966 or HMPREF9154_0328 or HMPREF9154_0644 or HMPREF9154_0645 or HMPREF9154_1580 or HMPREF9154_2102
   KEGG R00014

7. GTP:oxaloacetate carboxy-lyase (adding GTP;phosphoenolpyruvate-forming), EC 4.1.1.32
   H(+) + oxaloacetate + GTP <=> CO(2) + GDP(2-) + phosphoenolpyruvate  (intracellular)
   Genes: HMPREF9154_0889
   KEGG R00431

8. ITP:oxaloacetate carboxy-lyase (adding ITP; phosphoenolpyruvate-forming), EC 4.1.1.32, 4.1.1.49
   H(+) + CO(2) + phosphoenolpyruvate + IDP <=> ITP(3-) + oxaloacetate  (intracellular)
   Genes: HMPREF9154_0889
   KEGG R00726

9. acetyl-CoA:oxaloacetate C-acetyltransferase (thioester-hydrolysing), EC 2.3.3.1, 2.3.3.3, 4.1.3.7
   H2O + acetyl-CoA(4-) + oxaloacetate <=> H(+) + CoA + citrate  (intracellular)
   Genes: HMPREF9154_1450 or HMPREF9154_1967
   KEGG R00351

10. citrate hydro-lyase (cis-aconitate-forming), EC 4.2.1.3, 4.2.1.4
   H2O + cis-aconitate(3-) <=> citrate  (intracellular)
   Genes: HMPREF9154_1543
   KEGG R01325

11. acetyl-CoA:oxaloacetate C-acetyltransferase [(pro-S)-carboxymethyl-forming, ADP-phosphorylating], EC 2.3.3.8, 4.1.3.6
   CoA + citrate + ATP <=> acetyl-CoA(4-) + oxaloacetate + ADP + phosphate  (intracellular)
   Genes: HMPREF9154_1450 or HMPREF9154_1967
   KEGG R00352

12. acetyl-CoA:enzyme N6-(dihydrolipoyl)lysine S-acetyltransferase, EC 2.3.1.12
   dihydrolipoylprotein + acetyl-CoA(4-) <=> CoA + [Dihydrolipoyllysine-residue acetyltransferase] S-acetyldihydrolipoyllysine  (intracellular)
   Genes: HMPREF9154_0328 or HMPREF9154_0644 or HMPREF9154_0326 or HMPREF9154_0327 or HMPREF9154_0645 or HMPREF9154_1491 or HMPREF9154_1580 or HMPREF9154_2102
   KEGG R02569

13. pyruvate:ferredoxin 2-oxidoreductase (CoA-acetylating), EC 1.2.7.-, 1.2.7.1
   H(+) + CO(2) + reduced ferredoxin + acetyl-CoA(4-) <=> CoA + oxidized ferredoxin + pyruvate  (intracellular)
   Genes: HMPREF9154_0326 or HMPREF9154_0327 or HMPREF9154_0328 or HMPREF9154_0644 or HMPREF9154_0645 or HMPREF9154_1491 or HMPREF9154_1580 or HMPREF9154_2102 or HMPREF9154_0751
   KEGG R01196

14. Pyruvate:carbon-dioxide ligase (ADP-forming), EC 6.4.1.1
   pyruvate + ATP + bicarbonate <=> H(+) + oxaloacetate + ADP + phosphate  (intracellular)
   Genes: HMPREF9154_0743 or HMPREF9154_0665
   KEGG R00344

15. (S)-malate:NAD+ oxidoreductase, EC 1.1.1.299, 1.1.1.37, 1.1.1.38
   H(+) + NADH(2-) + oxaloacetate <=> NAD(+) + (S)-malate  (intracellular)
   Genes: HMPREF9154_2106
   KEGG R00342

16. (S)-malate hydro-lyase (fumarate-forming), EC 4.2.1.2
   H2O + fumarate(2-) <=> (S)-malate  (intracellular)
   Genes: HMPREF9154_1099
   KEGG R01082

17. enzyme N6-(dihydrolipoyl)lysine:NAD+ oxidoreductase, EC 1.8.1.4
   H(+) + NADH(2-) + Enzyme N6-(lipoyl)lysine <=> dihydrolipoylprotein + NAD(+)  (intracellular)
   Genes: HMPREF9154_0645 or HMPREF9154_1580 or HMPREF9154_2102 or HMPREF9154_1400 or HMPREF9154_2104 or HMPREF9154_2382 or HMPREF9154_2383 or HMPREF9154_0646 or HMPREF9154_0326 or HMPREF9154_0327 or HMPREF9154_0328 or HMPREF9154_0644 or HMPREF9154_1491
   KEGG R07618

18. succinyl-CoA:enzyme N6-(dihydrolipoyl)lysine S-succinyltransferase, EC 2.3.1.61
   dihydrolipoylprotein + succinyl-CoA(5-) <=> CoA + [Dihydrolipoyllysine-residue succinyltransferase] S-succinyldihydrolipoyllysine  (intracellular)
   Genes: HMPREF9154_2104 or HMPREF9154_0645 or HMPREF9154_1400 or HMPREF9154_1580 or HMPREF9154_2102 or HMPREF9154_2382 or HMPREF9154_2383
   KEGG R02570

19. Isocitrate:NAD+ oxidoreductase (decarboxylating), EC 1.1.1.286, 1.1.1.41
   NAD(+) + isocitrate(3-) <=> NADH(2-) + CO(2) + 2-oxoglutarate  (intracellular)
   Genes: HMPREF9154_2552
   KEGG R00709

20. ATP:oxaloacetate carboxy-lyase (transphosphorylating;phosphoenolpyruvate-forming), EC 4.1.1.49
   CO(2) + ADP + phosphoenolpyruvate <=> ATP + oxaloacetate  (intracellular)
   Genes: HMPREF9154_0889
   KEGG R00341

21. Isocitrate:NADP+ oxidoreductase, EC 1.1.1.42
   H(+) + oxalatosuccinate(3-) + NADPH <=> NADP(+) + isocitrate(3-)  (intracellular)
   Genes: HMPREF9154_2552
   KEGG R01899

22. isocitrate hydro-lyase (cis-aconitate-forming), EC 4.2.1.3
   H2O + cis-aconitate(3-) <=> isocitrate(3-)  (intracellular)
   Genes: HMPREF9154_1543
   KEGG R01900

23. Succinate:ubiquinone oxidoreductase, EC 1.3.5.1
   succinate(2-) + Ubiquinone <=> Ubiquinol + fumarate(2-)  (intracellular)
   Genes: HMPREF9154_0999 or HMPREF9154_1000 or HMPREF9154_1001 or HMPREF9154_1321 or HMPREF9154_1322 or HMPREF9154_1323
   KEGG R02164

Subsystem: Citrate cycle (TCA cycle)